Organism: Homo sapiens
Category: Metabolic

Summary:
A triglyceride (TG, triacylglycerol, TAG, or triacylglyceride) is an ester derived from glycerol and three fatty acids. Triglycerides are the main constituents of body fat in humans and other animals, as well as vegetable fat. They are also present in the blood to enable the bidirectional transference of adipose fat and blood glucose from the liver, and are a major component of human skin oils. (Wikipedia) De novo biosynthesis of triglycerides is also known as the phosphatidic acid pathway, and it is mainly associated with the liver and adipose tissue. All membrane-localized enzymes are coloured dark green in the image. First, dihydroxyacetone phosphate (or glycerone phosphate) from glycolysis is used by the cytosolic enzyme glycerol-3-phosphate dehydrogenase [NAD(+)] to synthesize sn-glycerol 3-phosphate. Second, the mitochondrial outer membrane enzyme glycerol-3-phosphate acyltransferase esterifies an acyl-group to the sn-1 position of sn-glycerol 3-phosphate to form 1-acyl-sn-glycerol 3-phosphate (lysophosphatidic acid or LPA). The next three steps are localized to the endoplasmic reticulum membrane. The enzyme 1-acyl-sn-glycerol-3-phosphate acyltransferase converts LPA into phosphatidic acid (1,2-diacyl-sn-glycerol 3-phosphate) by esterifying an acyl-group to the sn-2 position of the glycerol backbone. Next, magnesium-dependent phosphatidate phosphatase catalyzes the conversion of phosphatidic acid into diacylglycerol. Last, the enzyme diacylglycerol O-acyltransferase synthesizes triacylglycerol from diacylglycerol and a fatty acyl-CoA.

Proteins:
Glycerol-3-phosphate acyltransferase 1, mitochondrial (GPAM, Q9HCL2); Glycerol-3-phosphate dehydrogenase [NAD(+)], cytoplasmic (GPD1, P21695); 1-acyl-sn-glycerol-3-phosphate acyltransferase alpha (AGPAT1, Q99943); Diacylglycerol O-acyltransferase 1 (DGAT1, O75907); Phosphatidate phosphatase LPIN1 (LPIN1, Q14693)

Metabolites:
Coenzyme A; DG(24:1(15Z)/20:0/0:0); Dihydroxyacetone phosphate; Eicosanoyl-CoA; Eicosatetraenoyl-CoA; Glycerol 3-phosphate; Hydrogen Ion; LPA(24:1(15Z)/0:0); NAD; NADH; Nervonoyl-CoA; PA(24:1(15Z)/20:0); Phosphate; TG(24:1(15Z)/20:0/20:4(8Z,11Z,14Z,17Z)); Water

Reactions and transport:
1. NADH + Dihydroxyacetone phosphate + Hydrogen Ion => NAD + Glycerol 3-phosphate; catalyst: Glycerol-3-phosphate dehydrogenase [NAD(+)], cytoplasmic (GPD1)
2. Nervonoyl-CoA + Glycerol 3-phosphate => Coenzyme A + LPA(24:1(15Z)/0:0); catalyst: Glycerol-3-phosphate acyltransferase 1, mitochondrial (GPAM)
3. Eicosanoyl-CoA + LPA(24:1(15Z)/0:0) => Coenzyme A + PA(24:1(15Z)/20:0); catalyst: 1-acyl-sn-glycerol-3-phosphate acyltransferase alpha (AGPAT1)
4. PA(24:1(15Z)/20:0) + Water => DG(24:1(15Z)/20:0/0:0) + Phosphate; catalyst: Phosphatidate phosphatase LPIN1 (LPIN1)
5. DG(24:1(15Z)/20:0/0:0) + Eicosatetraenoyl-CoA => Coenzyme A + TG(24:1(15Z)/20:0/20:4(8Z,11Z,14Z,17Z)); catalyst: Diacylglycerol O-acyltransferase 1 (DGAT1)

Linked pathways:
Glycolysis via Dihydroxyacetone phosphate

References:
PMID 18238778, PMID 21873652, PMID 16214399, PMID 8944226, PMID 24549054, PMID 7772607, PMID 14702039, PMID 17974005

Pathway: De Novo Triacylglycerol Biosynthesis TG(24:1(15Z)/20:0/20:4(8Z,11Z,14Z,17Z)) (SMP0023838, PW024713)